One subsystem of Cecum.out.p_ctg.gfa.seq.fa.len.linear.fa.bin.762 (ParkinsonLab/ChickenGIT_modeling), a genome-scale metabolic model of an organism or community that the file does not name: 4 reactions and 6 genes.

- Phosphoenolpyruvate + UDP-N-acetylglucosamine => Phosphate + UDP-N-acetylglucosamine enolpyruvate in the cytosol. Phosphoenolpyruvate:UDP-N-acetyl-D-glucosamine 1-carboxyvinyl-transferase (EC 2.5.1.7), encoded by sequence_1_107188_108438 or sequence_2_215291_216562. KEGG R00660; MetaNetX MNXR105032.
- ATP + 2 D-Alanine => Phosphate + H+ + ADP + Ala-Ala in the cytosol. D-AlanineD-Alanine ligase (ADP-forming) (EC 6.3.2.4), encoded by sequence_1_254969_256132. KEGG R01150; MetaNetX MNXR95678.
- ATP + meso-2,6-Diaminopimelate + UDP-N-acetylmuramoyl-L-alanyl-D-glutamate => Phosphate + H+ + ADP + UDP-N-acetylmuramoyl-L-alanyl-D-gamma-glutamyl-meso-2-6-diaminopimelate in the cytosol. UDP-N-acetylmuramoyl-L-alanyl-D-glutamate:(L)-meso-2,6-diaminoheptanedioate gamma-ligase (ADP-forming) (EC 6.3.2.13), encoded by sequence_2_126206_124809 or sequence_2_163883_165337. KEGG R02788; MetaNetX MNXR107722.
- ATP + L-Alanine + UDP-MurNAc => Phosphate + H+ + ADP + UDP-N-acetylmuramoyl-L-alanine in the cytosol. UDP-N-acetylmuramate:L-alanine ligase (ADP-forming) (EC 6.3.2.8), encoded by sequence_1_621889_620534. MetaNetX MNXR105039.

Subsystem: UDP-N-acetylmuramoyl-pentapeptide biosynthesis III (meso-diaminopimelate containing)